Cysteine Metabolism in an organism or community that the file does not name
Subsystem of C2R02 (sirno/niche_expansion_data), a genome-scale metabolic model of an organism or community that the file does not name. It holds 13 reactions and 30 genes.
The model file names no subsystems; reactions are grouped by the subsystem or pathway that their identifiers have in BiGG, VMH, KEGG or MetaCyc, so a group may be only a fragment of its pathway.

1. Alanyl aminopeptidase (cys-gly) (AMPTASECG), EC 3.4.13.18
   Cys-Gly + H2O → L-Cysteine + Glycine  (cytosol)
   Genes: SEED_fig_6666666_304726_peg_1256 or SEED_fig_6666666_304726_peg_3482 or SEED_fig_6666666_304726_peg_4578 or SEED_fig_6666666_304726_peg_4640 or SEED_fig_6666666_304726_peg_494 or SEED_fig_6666666_304726_peg_64

2. Cysteine synthase  Thiosulfate (AHSERL4), EC 2.5.1.47, 2.5.1.49, 4.2.99.8
   O-Acetyl-L-serine + Reduced thioredoxin + Thiosulfate ⇌ Acetate + L-Cysteine + H+ + Sulfite + Oxidized thioredoxin  (cytosol)

3. Cysteine Desulfhydrase (CYSDS), EC 4.4.1.8
   L-Cysteine + H2O → Hydrogen sulfide + Ammonium + Pyruvate  (cytosol)
   Genes: SEED_fig_6666666_304726_peg_1364 or SEED_fig_6666666_304726_peg_4349

4. Cysteine synthase (CYSS), EC 2.5.1.65
   O-Acetyl-L-serine + Hydrogen sulfide → Acetate + L-Cysteine + H+  (cytosol)
   Genes: SEED_fig_6666666_304726_peg_3453 or SEED_fig_6666666_304726_peg_3754

5. Cysteine desulfurase (CYSDSF)
   L-Cysteine → L-Alanine + Sulfur  (cytosol)
   Genes: SEED_fig_6666666_304726_peg_1256

6. Sulfite reductase  NADPH2 (SULR), EC 1.8.1.2
   5 H+ + 3 NADPH + Sulfite → 3 H2O + Hydrogen sulfide + 3 NADP+  (cytosol)
   Genes: SEED_fig_6666666_304726_peg_739 or (SEED_fig_6666666_304726_peg_1062 and SEED_fig_6666666_304726_peg_1063)

7. Sulfate adenyltransferase (SADT2), EC 2.7.7.4
   ATP + GTP + H2O + Sulfate → Adenosine 5'-phosphosulfate + GDP + Phosphate + Diphosphate  (cytosol)
   Genes: SEED_fig_6666666_304726_peg_2218 or SEED_fig_6666666_304726_peg_2986 or (SEED_fig_6666666_304726_peg_2218 and SEED_fig_6666666_304726_peg_2219)

8. Adenylyl-sulfate kinase (ADSK), EC 2.7.1.25
   Adenosine 5'-phosphosulfate + ATP → ADP + H+ + 3'-Phosphoadenylyl sulfate  (cytosol)
   Genes: SEED_fig_6666666_304726_peg_2221 or SEED_fig_6666666_304726_peg_4555

9. Phosphoadenylyl-sulfate reductase (thioredoxin) (PAPSR), EC 1.8.4.8
   3'-Phosphoadenylyl sulfate + Reduced thioredoxin → 2 H+ + Adenosine 3',5'-bisphosphate + Sulfite + Oxidized thioredoxin  (cytosol)
   Genes: SEED_fig_6666666_304726_peg_1061 or SEED_fig_6666666_304726_peg_3333 or (SEED_fig_6666666_304726_peg_1061 and SEED_fig_6666666_304726_peg_3333)

10. 3',5'-bisphosphate nucleotidase (BPNT), EC 3.1.3.7
   H2O + Adenosine 3',5'-bisphosphate → AMP + Phosphate  (cytosol)
   Genes: SEED_fig_6666666_304726_peg_2222

11. Phosphoadenylyl-sulfate reductase (glutaredoxin) (PAPSR2), EC 1.8.4.8
   Glutaredoxin (reduced) + 3'-Phosphoadenylyl sulfate → Glutaredoxin (oxidized) + 2 H+ + Adenosine 3',5'-bisphosphate + Sulfite  (cytosol)
   Genes: SEED_fig_6666666_304726_peg_1061 or SEED_fig_6666666_304726_peg_173 or SEED_fig_6666666_304726_peg_3839 or SEED_fig_6666666_304726_peg_4414 or (SEED_fig_6666666_304726_peg_1061 and SEED_fig_6666666_304726_peg_173) or (SEED_fig_6666666_304726_peg_1061 and SEED_fig_6666666_304726_peg_3839) or (SEED_fig_6666666_304726_peg_1061 and SEED_fig_6666666_304726_peg_4414)

12. Serine O-acetyltransferase (SERAT), EC 2.3.1.30
   Acetyl-CoA + L-Serine ⇌ O-Acetyl-L-serine + CoA  (cytosol)
   Genes: SEED_fig_6666666_304726_peg_2649 or SEED_fig_6666666_304726_peg_2850 or SEED_fig_6666666_304726_peg_3366 or SEED_fig_6666666_304726_peg_4530 or SEED_fig_6666666_304726_peg_4531

13. O-acetyl-L-serine sulfhydrylase (SLCYSS), EC 2.5.1.47
   O-Acetyl-L-serine + Thiosulfate → Acetate + S-Sulfo-L-cysteine  (cytosol)
   Genes: SEED_fig_6666666_304726_peg_2302